762211.0 (lanl/friendlyNets), a genome-scale metabolic model of Bifidobacterium stellenboschense: subsystems with one or two reactions
The model file names no subsystems; reactions are grouped by the subsystem or pathway that their identifiers have in BiGG, VMH, KEGG or MetaCyc, so a group may be only a fragment of its pathway.

- S-Ribosylhomocysteine → Homocysteine + 4-5-dihydroxy-2-3-pentanedione in the cytosol. S-ribosylhomocysteine lyase (EC 4.4.1.21), encoded by KFI99112.1.
Subsystem: S-adenosyl-L-methionine cycle I

- H2O + PPi → 2 Phosphate + H+ in the cytosol. diphosphate phosphohydrolase (EC 3.6.1.1), encoded by KFI96968.1.
Subsystem: (aminomethyl)phosphonate degradation

- Acetate + ATP ⇌ Acetylphosphate + ADP in the cytosol. ATP:acetate phosphotransferase (EC 2.7.2.1, 2.7.2.15), encoded by KFJ01031.1.
- Phosphate + Acetyl-CoA ⇌ CoA + Acetylphosphate in the cytosol. acetyl-CoA:phosphate acetyltransferase (EC 2.3.1.8), encoded by KFJ01032.1.
Subsystem: Taurine and hypotaurine metabolism

- Inositol 1-phosphate + H2O → L-Inositol + Phosphate in the cytosol. 1D-myo-Inositol 1-phosphate phosphohydrolase (EC 3.1.3.25), encoded by KFI98771.1 or KFI92070.1.
- Inositol 4-phosphate + H2O → Phosphate + L-Inositol in the cytosol. 1D-myo-Inositol 4-phosphate phosphohydrolase (EC 3.1.3.25), encoded by KFI98771.1 or KFI92070.1.
Subsystem: Inositol phosphate metabolism

- (S)-3-Hydroxybutyryl-CoA + NAD ⇌ Acetoacetyl-CoA + NADH + H+ in the cytosol. (S)-3-Hydroxybutanoyl-CoA:NAD+ oxidoreductase (EC 1.1.1.211, 1.1.1.35), encoded by KFI97554.1.
- 2 Acetyl-CoA ⇌ CoA + Acetoacetyl-CoA in the cytosol. Acetyl-CoA:acetyl-CoA C-acetyltransferase (EC 2.3.1.9), encoded by KFJ01035.1.
Subsystem: Fatty Acid Degradation

- Lauroyl-CoA + H2O → CoA + H+ + ddca in the cytosol. lauroyl-CoA hydrolase (EC 3.1.2.2), encoded by KFJ00036.1.
Subsystem: sporopollenin precursors biosynthesis

- D-fructose-1,6-bisphosphate + H2O → D-fructose-6-phosphate + Phosphate in the cytosol. D-Fructose-1,6-bisphosphate 1-phosphohydrolase (EC 3.1.3.11), encoded by KFI92953.1 or KFI96826.1.
- D-fructose-1,6-bisphosphate ⇌ Glycerone-phosphate + Glyceraldehyde3-phosphate in the cytosol. D-fructose-1,6-bisphosphate D-glyceraldehyde-3-phosphate-lyase (glycerone-phosphate-forming) (EC 4.1.2.13), encoded by KFI95721.1.
Subsystem: Methane metabolism

- Ciliatine + Pyruvate ⇌ L-Alanine + Phosphonoacetaldehyde in the cytosol. (2-Aminoethyl)phosphonate:pyruvate aminotransferase (EC 2.6.1.37), encoded by KFI99126.1.
- Phosphonoacetaldehyde + H2O → Phosphate + H+ + Acetaldehyde in the cytosol. 2-Phosphonoacetaldehyde phosphonohydrolase (EC 3.11.1.1), encoded by KFI99125.1.
Subsystem: Phosphonate and phosphinate metabolism

- 2-Dehydro-D-gluconate + NADP ⇌ 2,5-diketo-D-gluconate + NADPH + H+ in the cytosol. 2-dehydro-D-gluconate:NADP+ 2-oxidoreductase (EC 1.1.1.274), encoded by KFI97793.1.
Subsystem: ketogluconate metabolism

- L-Aspartate4-semialdehyde + Pyruvate → Dihydrodipicolinate + 2 H2O + H+ in the cytosol. L-Aspartate-4-semialdehyde hydro-lyase (adding pyruvate and cyclizing) (EC 4.2.1.52), encoded by KFI96113.1.
Subsystem: L-lysine biosynthesis I

- Glycerol [cytosol] ⇌ Glycerol [extracellular space]. glycerol transport in/out via diffusion reversible, encoded by KFI96939.1.
Subsystem: glycerol degradation I

- Lipoate + ATP → Lipoyl-AMP + PPi in the cytosol. ATP:lipoate adenylyltransferase (EC 2.7.7.63), encoded by KFJ00028.1.
- (R)-Lipoic acid + ATP → PPi + Lipoyl-AMP in the cytosol. ATP:lipoate adenylyltransferase (EC 2.7.7.63), encoded by KFJ00028.1.
Subsystem: Lipoic acid metabolism

- H+ + H2CO3 ⇌ H2O + CO2 in the cytosol. carbonate hydro-lyase (carbon-dioxide-forming) (EC 4.2.1.1), encoded by KFJ01383.1.
- Carbamate + 2 H+ → CO2 + NH3 in the cytosol. carbamate hydro-lyase (EC 3.5.1.110, 4.2.1.104), no gene assigned.
Subsystem: Nitrogen metabolism

- tRNA(Pro) + ATP + L-Proline → L-Prolyl-tRNA(Pro) + PPi + AMP + 2 H+ in the cytosol. L-Proline:tRNA(Pro) ligase (AMP-forming) (EC 6.1.1.15), encoded by KFI99090.1.
Subsystem: Aminoacyl-tRNA biosynthesis

- D-fructose-1-phosphate ⇌ D-Glyceraldehyde + Glycerone-phosphate in the cytosol. D-Fructose 1-phosphate D-glyceraldehyde-3-phosphate-lyase (EC 4.1.2.13), encoded by KFI95721.1.
- Sorbitol + NAD ⇌ NADH + H+ + D-Fructose in the cytosol. D-Glucitol:NAD+ 2-oxidoreductase (EC 1.1.1.124, 1.1.1.138, 1.1.1.14), encoded by KFI98627.1.
Subsystem: Fructose and mannose metabolism

- Glycerone + Phosphoenolpyruvate ⇌ Pyruvate + Glycerone-phosphate in the cytosol. Phosphoenolpyruvate:glycerone phosphotransferase (EC 2.7.1.121), encoded by KFI98089.1 or KFJ00978.1.
Subsystem: glycerol degradation V

- H2O + Cys-Gly ⇌ Glycine + L-Cysteine in the cytosol. L-cysteinylglycine dipeptidase (EC 3.4.11.1, 3.4.11.2, 3.4.11.23), encoded by KFI96115.1 or KFJ00072.1 or KFI99123.1 or KFI99123.1.
Subsystem: Glutathione metabolism

- 6-Phospho-D-gluconate + NAD → NADH + CO2 + D-Ribulose5-phosphate in the cytosol. rxn11040 (EC 1.1.1.343, 1.1.1.44), encoded by KFI92008.1 or KFJ01399.1 or KFI95422.1.
Subsystem: heterolactic fermentation

- ADP [cytosol] + Phosphate [cytosol] + 4 H+ [extracellular space] ⇌ H2O [cytosol] + ATP [cytosol] + 3 H+ [cytosol]. F(1)-ATPase (EC 3.6.3.14, 7.1.2.2), encoded by KFI96974.1 or KFI96972.1 or KFI96973.1 or (KFI96975.1 and KFI96978.1 and KFI96977.1 and KFI96979.1 and KFI96976.1).
Subsystem: ATP biosynthesis

- Acetoacetate + H+ + Fumarate ⇌ Fumarylacetoacetate + H2O in the cytosol. 4-fumarylacetoacetate fumarylhydrolase (EC 3.7.1.2), encoded by KFI97051.1.
- H2O + NAD + L-Tyrosine → NADH + NH3 + H+ + p-hydroxyphenylpyruvate in the cytosol. L-Tyrosine:NAD+ oxidoreductase (deaminating) (EC 1.4.1.20), no gene assigned.
Subsystem: Tyrosine metabolism

- L-Alanine ⇌ D-Alanine in the cytosol. alanine racemase (EC 5.1.1.1), encoded by KFI99115.1 or KFI97785.1.
- ATP + 2 D-Alanine → ADP + Phosphate + H+ + Ala-Ala in the cytosol. D-AlanineD-Alanine ligase (ADP-forming) (EC 6.3.2.4), encoded by KFI98056.1.
Subsystem: D-Alanine metabolism

- strcoa + H2O → CoA + H+ + ocdca in the cytosol. Stearoyl-CoA hydrolase (EC 3.1.2.2), encoded by KFJ00036.1.
Subsystem: Biosynthesis of unsaturated fatty acids

- 3-phosphoadenylylsulfate + trdrd → Adenosine 3-5-bisphosphate + H+ + Sulfite + trdox in the cytosol. adenosine 3',5'-bisphosphate,sulfite:oxidized-thioredoxin oxidoreductase (3'-phosphoadenosine-5'-phosphosulfate -forming) (EC 1.8.4.8), encoded by KFI96163.1.
Subsystem: Sulfur metabolism

- UDP-N-acetylglucosamine + Undecaprenylphosphate ⇌ Undecaprenyl diphospho N-acetyl-glucosamine + UMP in the cytosol. UDP-N-acetyl-D-glucosamine:undecaprenyl-phosphate N-acetyl-D-glucosamine phosphotransferase (EC 2.7.8.33), encoded by KFJ00056.1.
Subsystem: enterobacterial common antigen biosynthesis

- (S)-Hydroxyhexanoyl-CoA + NAD ⇌ 3-Oxohexanoyl-CoA + NADH + H+ in the cytosol. (S)-Hydroxyhexanoyl-CoA:NAD+ oxidoreductase (EC 1.1.1.211, 1.1.1.35), encoded by KFI97554.1.
- H2O + Palmitoyl-CoA → CoA + H+ + Palmitate in the cytosol. Palmitoyl-CoA hydrolase (EC 3.1.2.2, 3.1.2.22), encoded by KFJ00036.1.
Subsystem: Fatty acid elongation

- Succinate + Ubiquinone-8 ⇌ Fumarate + Ubiquinol-8 in the cytosol. fumarate reductase complex (i.e. FRD, involved in anaerobic respiration, repressed in aerobic respiration) (EC 1.3.5.1, 1.3.99.1), encoded by KFI94584.1 or KFI94583.1.
Subsystem: aerobic respiration I (cytochrome c)

- 4-Carboxymuconolactone + H+ → 3-oxoadipate-enol-lactone + CO2 in the cytosol. 4-Carboxymuconolactone carboxy-lyase (EC 4.1.1.44), encoded by KFI97534.1 or KFJ01170.1.
Subsystem: Benzoate degradation

- ATP + CoA + ocdca → PPi + AMP + H+ + strcoa in the cytosol. acyl-coenzyme A ligase (EC 6.2.1.3), encoded by KFJ01214.1 or KFI92578.1 or KFJ01215.1 or KFI97390.1.
- ATP + CoA + Myristic acid → PPi + AMP + H+ + Myristoyl-CoA in the cytosol. acyl-coenzyme A ligase (EC 6.2.1.3), encoded by KFJ01214.1 or KFI92578.1 or KFJ01215.1 or KFI97390.1.
Subsystem: long-chain fatty acid activation

- NAD + Glycerol ⇌ NADH + H+ + D-Glyceraldehyde in the cytosol. Glycerol:NAD+ oxidoreductase (EC 1.1.1.-, 1.1.1.1, 1.1.1.21), encoded by KFI94541.1 or KFI95763.1.
- H2O + NAD + D-Glyceraldehyde → NADH + 2 H+ + Glycerate in the cytosol. D-Glyceraldehyde:NAD+ oxidoreductase (EC 1.2.1.3), encoded by KFI98791.1 or KFI97486.1.
Subsystem: Glycerolipid metabolism

- L-Aspartate + H+ → CO2 + beta-Alanine in the cytosol. L-aspartate 1-carboxy-lyase (beta-alanine-forming) (EC 4.1.1.11, 4.1.1.15), no gene assigned.
- beta-Alanine + NADH + 2 H+ ⇌ 3-Aminopropanal + H2O + NAD in the cytosol. 3-aminopropanal:NAD+ oxidoreductase (EC 1.2.1.-, 1.2.1.19, 1.2.1.3), encoded by KFI98791.1 or KFI97486.1.
Subsystem: beta-Alanine metabolism

- 4-Nitrophenyl phosphate + H2O → PNP + Phosphate in the cytosol. 4-Nitrophenyl phosphate phosphohydrolase (EC 3.1.3.1, 3.1.3.2, 3.1.3.41), encoded by KFI96829.1 or KFJ00941.1.
Subsystem: Aminobenzoate degradation

- S-Dihydroorotate + Ubiquinone-8 → Orotate + Ubiquinol-8 in the cytosol. (S)-dihydroorotate:quinone oxidoreductase (EC 1.3.3.1, 1.3.5.2), encoded by KFI98061.1.
Subsystem: superpathway of histidine, purine, and pyrimidine biosynthesis

- ATP + Formate + GAR → ADP + Phosphate + H+ + N-Formyl-GAR in the cytosol. glycinamide ribonucleotide transformylase (EC 2.1.2.-), encoded by KFI98803.1.
Subsystem: superpathway of purine nucleotides de novo biosynthesis II

- NADP + D-glucose-6-phosphate ⇌ NADPH + H+ + 6-phospho-D-glucono-1-5-lactone in the cytosol. D-glucose-6-phosphate:NADP+ 1-oxidoreductase (EC 1.1.1.363, 1.1.1.49), encoded by KFI95419.1.
Subsystem: pentose phosphate pathway (oxidative branch) I

- (2R,5Z)-4-methyl-5-[2-(phosphonatooxy)ethylidene]-2,5-dihydro-1,3-thiazole-2-carboxylate + 2 H+ + 4-Amino-2-methyl-5-diphosphomethylpyrimidine → CO2 + PPi + Thiamine phosphate in the cytosol. thiamin phosphate synthase (EC 2.5.1.3), encoded by KFI98823.1.
Subsystem: thiamine diphosphate biosynthesis I (E. coli)

- Adenylated-ThiS-Proteins + PPi → ATP + C-terminal Gly-Gly residue in the cytosol. ATP:[ThiS] adenylyltransferase (EC 2.7.7.73, 2.7.7.M15), encoded by KFJ00935.1 or KFJ00936.1.
- C-terminal Gly-Gly residue + 2 H2O + H+ + (2R,5Z)-4-methyl-5-[2-(phosphonatooxy)ethylidene]-2,5-dihydro-1,3-thiazole-2-carboxylate → Iminoglycine + C-terminal Gly-NH-CH(2)-C(O)SH residue + 1-deoxy-D-xylulose5-phosphate in the cytosol. thiazole synthase (EC 2.8.1.10), encoded by KFJ00934.1.
Subsystem: thiazole biosynthesis II (aerobic bacteria)

- NAD + CoA + Pyruvate → NADH + CO2 + Acetyl-CoA in the cytosol. pyruvate:NAD+ 2-oxidoreductase (CoA-acetylating) (EC 1.2.1.-, 1.2.1.M10, 1.2.4.1), encoded by KFJ00890.1.
Subsystem: pyruvate fermentation to acetate and lactate I

- Oxidized-flavodoxins + H2O + 1-Hydroxy-2-methyl-2-butenyl 4-diphosphate ⇌ Reduced-flavodoxins + 2 H+ + 2-C-methyl-D-erythritol2-4-cyclodiphosphate in the cytosol. rxn43581_c0 (EC 1.17.7.3), encoded by KFI94450.1.
Subsystem: methylerythritol phosphate pathway I

- (2R)-2-(alpha-D-Glucopyranosyloxy)-3-(phosphonooxy)propanoate + H2O ⇌ (2R)-2-(alpha-D-glucopyranosyloxy)-3-hydroxypropanoate + Phosphate in the cytosol. alpha-D-glucosyl-3-phospho-D-glycerate phosphohydrolase (EC 3.1.3.85), encoded by KFJ01039.1.
Subsystem: glucosylglycerate biosynthesis I

- Phosphate + Maltotetraose → Glucose-1-phosphate + Amylotriose in the cytosol. maltodextrin phosphorylase (EC 2.4.1.1), encoded by KFI95658.1.
Subsystem: glycogen degradation I

- 2-Oxo-6-aminocaproate → delta1-Piperideine-2-carboxylate + H2O + H+ in the cytosol. 6-Amino-2-oxohexanoate cyclation, no gene assigned.
Subsystem: Lysine degradation

- 2-Amino-3-carboxymuconate semialdehyde → H2O + Quinolinate in the cytosol. rxn02989, no gene assigned.
Subsystem: Tryptophan metabolism

- H2O2 + 2-Oxo-6-aminocaproate → 5-Aminopentanoate + H2O + CO2 in the cytosol. RXN-8243, no gene assigned.
Subsystem: L-lysine degradation VII

- UDP-N-acetyl-D-mannosamine + Undecaprenyl diphospho N-acetyl-glucosamine → N-Acetyl-beta-D-mannosaminyl-1,4-N-acetyl-D- glucosaminyldiphosphoundecaprenol + UDP in the cytosol. UDP-N-acetyl-D-mannosamine:N-acetyl-beta-D-glucosaminyldiphosphoundecaprenol beta-1,4-N-acetylmannosaminyltransferase (EC 2.4.1.187), no gene assigned.
Subsystem: poly(ribitol phosphate) wall teichoic acid biosynthesis I (B. subtilis)

- Isopentenyldiphosphate + Farnesyldiphosphate → trans,trans,cis-Geranylgeranyl diphosphate + PPi + H+ in the cytosol. Farnesyl diphosphate:Isopentenyl diphosphate farnesyl cistransferase (EC 2.5.1.-), no gene assigned.
Subsystem: rubber biosynthesis

- ATP + L-Glutamate + UDP-N-acetylmuramoyl-L-alanine → UDP-N-acetyl-alpha-D-muramoyl-L-alanyl-L-glutamate + ADP + Phosphate + H+ in the cytosol. rxn47267_c0 (EC 6.3.2.aa), no gene assigned.
- H2O + ATP + UDP-N-acetyl-alpha-D-muramoyl-L-alanyl-L-glutamate → PPi + AMP + 2 H+ + UDP-N-acetylmuramoyl-L-alanyl-D-glutamate in the cytosol. rxn41387_c0 (EC 5.1.1.e), no gene assigned.
Subsystem: UDP-N-acetylmuramoyl-pentapeptide biosynthesis III (meso-diaminopimelate containing)

- Pyruvate + L-Histidine → L-Alanine in the cytosol. rxn45106_c0 (EC 2.6.1.58), no gene assigned.
Subsystem: L-histidine degradation V